# Cardiolipin Biosynthesis CL(16:1(9Z)/22:6(4Z,7Z,10Z,13Z,16Z,19Z)/18:1(11Z)/18:1(9Z)) (SMP0093369, PW094390)

Organism: Rattus norvegicus
Category: Metabolic

## Summary
Cardiolipin (CL) is an important component of the inner mitochondrial membrane where it constitutes about 20% of the total lipid composition. It is essential for the optimal function of numerous enzymes that are involved in mitochondrial energy metabolism (Wikipedia). Cardiolipin biosynthesis occurs mainly in the mitochondria, but there also exists an alternative synthesis route for CDP-diacylglycerol that takes place in the endoplasmic reticulum. This second route may supplement this pathway. All membrane-localized enzymes are coloured dark green in the image. First, dihydroxyacetone phosphate (or glycerone phosphate) from glycolysis is used by the cytosolic enzyme glycerol-3-phosphate dehydrogenase [NAD(+)] to synthesize sn-glycerol 3-phosphate. Second, the mitochondrial outer membrane enzyme glycerol-3-phosphate acyltransferase esterifies an acyl-group to the sn-1 position of sn-glycerol 3-phosphate to form 1-acyl-sn-glycerol 3-phosphate (lysophosphatidic acid or LPA). Third, the enzyme 1-acyl-sn-glycerol-3-phosphate acyltransferase converts LPA into phosphatidic acid (PA or 1,2-diacyl-sn-glycerol 3-phosphate) by esterifying an acyl-group to the sn-2 position of the glycerol backbone. PA is then transferred to the inner mitochondrial membrane to continue cardiolipin synthesis. Fourth, magnesium-dependent phosphatidate cytidylyltransferase catalyzes the conversion of PA into CDP-diacylglycerol. Fifth, CDP-diacylglycerol--glycerol-3-phosphate 3-phosphatidyltransferase synthesizes phosphatidylglycerophosphate (PGP). Sixth, phosphatidylglycerophosphatase and protein-tyrosine phosphatase dephosphorylates PGP to form phosphatidylglycerol (PG). Last, cardiolipin synthase catalyzes the synthesis of cardiolipin by transferring a phosphatidyl group from a second CDP-diacylglycerol to PG. It requires a divalent metal cation cofactor.

## Steps
1. NADH + Dihydroxyacetone phosphate + Hydrogen Ion => NAD + Glycerol 3-phosphate; catalysed by Glycerol-3-phosphate dehydrogenase [NAD(+)], cytoplasmic (Gpd1l)
2. Palmitoleyl-CoA + Glycerol 3-phosphate => Coenzyme A + LPA(16:1(9Z)/0:0); catalysed by Glycerol-3-phosphate acyltransferase 2, mitochondrial (Gpat2)
3. Docosahexaenoyl-CoA + LPA(16:1(9Z)/0:0) => Coenzyme A + PA(16:1(9Z)/22:6(4Z,7Z,10Z,13Z,16Z,19Z)); catalysed by 1-acylglycerol-3-phosphate O-acyltransferase 1
4. Transport: PA(16:1(9Z)/22:6(4Z,7Z,10Z,13Z,16Z,19Z)) [Mitochondrial Outer Membrane] => PA(16:1(9Z)/22:6(4Z,7Z,10Z,13Z,16Z,19Z)) [Mitochondrial Inner Membrane]
5. PA(16:1(9Z)/22:6(4Z,7Z,10Z,13Z,16Z,19Z)) + Cytidine triphosphate => CDP-DG(16:1(9Z)/22:6(4Z,7Z,10Z,13Z,16Z,19Z)) + Pyrophosphate; catalysed by Phosphatidate cytidylyltransferase (Cds2); EC 2.7.7.41
6. CDP-DG(16:1(9Z)/22:6(4Z,7Z,10Z,13Z,16Z,19Z)) + Glycerol 3-phosphate => PGP(16:1(9Z)/22:6(4Z,7Z,10Z,13Z,16Z,19Z)) + Cytidine monophosphate; catalysed by CDP-diacylglycerol--glycerol-3-phosphate 3-phosphatidyltransferase (Pgs1); EC 2.7.8.5
7. PGP(16:1(9Z)/22:6(4Z,7Z,10Z,13Z,16Z,19Z)) + Water => PG(16:1(9Z)/22:6(4Z,7Z,10Z,13Z,16Z,19Z)) + Phosphate; catalysed by Phosphatidylglycerophosphatase and protein-tyrosine phosphatase 1 (Ptpmt1)
8. PG(16:1(9Z)/22:6(4Z,7Z,10Z,13Z,16Z,19Z)) + CDP-DG(18:1(11Z)/18:1(9Z)) => Cytidine monophosphate + CL(16:1(9Z)/22:6(4Z,7Z,10Z,13Z,16Z,19Z)/18:1(11Z)/18:1(9Z)); catalysed by Cardiolipin synthase (CMP-forming) (Crls1)

## Linked pathways
Glycolysis via Dihydroxyacetone phosphate

## Proteins
Phosphatidate cytidylyltransferase (Cds2, G3V8W2); Phosphatidylglycerophosphatase and protein-tyrosine phosphatase 1 (Ptpmt1, G3V7B6); CDP-diacylglycerol--glycerol-3-phosphate 3-phosphatidyltransferase (Pgs1, D4A5W8); Cardiolipin synthase (CMP-forming) (Crls1, Q5U2V5); Glycerol-3-phosphate dehydrogenase [NAD(+)] (Gpd1l, D3ZAP9); Glycerol-3-phosphate acyltransferase 2, mitochondrial (Gpat2, D3ZI76); 1-acylglycerol-3-phosphate O-acyltransferase 1

## Metabolites
CDP-DG(16:1(9Z)/22:6(4Z,7Z,10Z,13Z,16Z,19Z)); CDP-DG(18:1(11Z)/18:1(9Z)); CL(16:1(9Z)/22:6(4Z,7Z,10Z,13Z,16Z,19Z)/18:1(11Z)/18:1(9Z)); Coenzyme A; Cytidine monophosphate; Cytidine triphosphate; Dihydroxyacetone phosphate; Docosahexaenoyl-CoA; Glycerol 3-phosphate; Hydrogen Ion; LPA(16:1(9Z)/0:0); NAD; NADH; PA(16:1(9Z)/22:6(4Z,7Z,10Z,13Z,16Z,19Z)); PG(16:1(9Z)/22:6(4Z,7Z,10Z,13Z,16Z,19Z)); PGP(16:1(9Z)/22:6(4Z,7Z,10Z,13Z,16Z,19Z)); Palmitoleyl-CoA; Phosphate; Pyrophosphate; Water